metaCycRxns (SysBioChalmers/RAVEN): catechol degradation to beta-ketoadipate
Organism: an organism or community that the file does not name
4 reactions.

- Catechol + O2 → cis,cis-Muconate + 2 H+. Catechol:oxygen 1,2-oxidoreductase(decyclizing) (EC 1.13.11.1), no gene assigned.
- cis,cis-Muconate + H+ → (+)-Muconolactone. 2,5-Dihydro-5-oxofuran-2-acetate lyase (decyclizing) (EC 5.5.1.1), no gene assigned. PMID 17172348.
- (+)-Muconolactone → 3-oxoadipate-enol-lactone. 2-Oxo-2,5-dihydrofuran-5-acetate delta3-delat2-isomerase (EC 5.3.3.4), no gene assigned.
- 3-oxoadipate-enol-lactone + H2O → 3-Oxoadipate + H+. 4-Carboxymethylbut-3-en-4-olide enol-lactonohydrolase (EC 3.1.1.24), no gene assigned.